One subsystem of AGORA2 Escherichia coli DEC13C, a genome-scale metabolic model of Escherichia coli DEC13C, version 2.01: 13 reactions and 14 genes.

1. adenylsuccinate lyase, EC 4.3.2.2
   N6-(1,2-Dicarboxyethyl)-AMP ⇌ AMP + Fumarate  (cytosol)
   Genes: (WP_000423729.1 or BC76_RS17635) or (WP_000423729.1 or BC76_RS17635)
   Rhea 16856; KEGG R01083; MetaNetX MNXR95493

2. adenylosuccinate lyase, EC 4.3.2.2
   (S)-2-[5-Amino-1-(5-phospho-D-ribosyl)imidazole-4-carboxamido]succinate ⇌ 5-Amino-1-(5-Phospho-D-ribosyl)imidazole-4-carboxamide + Fumarate  (cytosol)
   Genes: (WP_000423729.1 or BC76_RS17635) or (WP_000423729.1 or BC76_RS17635)
   MetaNetX MNXR95494

3. Phosphoribosylaminoimidazolecarboxamide Formyltransferase, EC 2.1.2.3
   10-Formyltetrahydrofolate + 5-Amino-1-(5-Phospho-D-ribosyl)imidazole-4-carboxamide ⇌ 5-Formamido-1-(5-phospho-D-ribosyl)imidazole-4-carboxamide + 5,6,7,8-Tetrahydrofolate  (cytosol)
   Genes: 868198.3.4824_12.peg
   Rhea 22195; KEGG R04560; MetaNetX MNXR95639

4. IMP Cyclohydrolase, EC 2.1.2.3, 3.5.4.10
   H2O + IMP ⇌ 5-Formamido-1-(5-phospho-D-ribosyl)imidazole-4-carboxamide  (cytosol)
   Genes: 868198.3.4824_12.peg
   Rhea 18448; KEGG R01127; MetaNetX MNXR100783

5. Glutamine Phosphoribosyldiphosphate Amidotransferase, EC 2.4.2.14
   L-glutamine + H2O + 5-Phospho-alpha-D-ribose 1-diphosphate → L-glutamate + Diphosphate + 5-Phospho-beta-D-ribosylamine  (cytosol)
   Genes: 868198.3.2942.peg
   Rhea 14908; KEGG R01072; MetaNetX MNXR100287

6. phosphoribosylglycinamide synthetase, EC 6.3.4.13
   ATP + Glycine + 5-Phospho-beta-D-ribosylamine → ADP + N1-(5-Phospho-D-ribosyl)glycinamide + H+ + phosphate  (cytosol)
   Genes: 868198.3.4823.peg
   MetaNetX MNXR69784

7. phosphoribosylglycinamide formyltransferase, irreversible, EC 2.1.2.2
   10-Formyltetrahydrofolate + N1-(5-Phospho-D-ribosyl)glycinamide → N2-Formyl-N1-(5-phospho-D-ribosyl)glycinamide + H+ + 5,6,7,8-Tetrahydrofolate  (cytosol)
   Genes: 868198.3.2376_4.peg or 868198.3.3109_3.peg
   MetaNetX MNXR2551

8. Phosphoribosylformylglycinamidine Synthase, EC 6.3.5.3
   ATP + N2-Formyl-N1-(5-phospho-D-ribosyl)glycinamide + L-glutamine + H2O → ADP + 2-(Formamido)-N1-(5-phospho-D-ribosyl)acetamidine + L-glutamate + H+ + phosphate  (cytosol)
   Genes: 868198.3.3171_5_6.peg or 868198.3.3171_5_6.peg
   MetaNetX MNXR103165

9. phosphoribosylaminoimidazole synthase, EC 6.3.3.1
   ATP + 2-(Formamido)-N1-(5-phospho-D-ribosyl)acetamidine → ADP + 5-amino-1-(5-phospho-D-ribosyl)imidazole + 2 H+ + phosphate  (cytosol)
   Genes: 868198.3.3108_8.peg
   MetaNetX MNXR103157

10. Phosphoribosylaminoimidazole carboxylase, EC 4.1.1.21
   5-amino-1-(5-phospho-D-ribosyl)imidazole + ATP + Bicarbonate → 5-amino-1-(5-phospho-D-ribosyl)imidazole-4-carboxylate + ADP + H+ + phosphate  (cytosol)
   Genes: 868198.3.672_9.peg
   MetaNetX MNXR79878

11. phosphoribosylaminoimidazolesuccinocarboxamide synthase, EC 6.3.2.6
   5-amino-1-(5-phospho-D-ribosyl)imidazole-4-carboxylate + L-aspartate + ATP → (S)-2-[5-Amino-1-(5-phospho-D-ribosyl)imidazole-4-carboxamido]succinate + ADP + H+ + phosphate  (cytosol)
   Genes: 868198.3.3081_10.peg
   MetaNetX MNXR103158

12. GAR transformylase-T, EC 2.1.2.-
   ATP + Formate + N1-(5-Phospho-D-ribosyl)glycinamide → ADP + N2-Formyl-N1-(5-phospho-D-ribosyl)glycinamide + H+ + phosphate  (cytosol)
   Genes: BC76_RS13695 or WP_000173491.1
   MetaNetX MNXR2552

13. Insosine Kinase, EC 2.7.1.73
   ATP + Inosine → ADP + H+ + IMP  (cytosol)
   Genes: BC76_RS21590
   Rhea 21143; KEGG R01131; MetaNetX MNXR100845

Genes: WP_000423729.1, BC76_RS17635, 868198.3.4824_12.peg, 868198.3.672_9.peg, 868198.3.2376_4.peg, 868198.3.3109_3.peg, BC76_RS13695, WP_000173491.1, 868198.3.2942.peg, BC76_RS21590, 868198.3.4823.peg, 868198.3.3108_8.peg, 868198.3.3081_10.peg, 868198.3.3171_5_6.peg

Subsystem: Purine synthesis